Lactobacillus casei A2-362 (Tjmoutinho/Lactobacillus): Pyrimidine metabolism
Organism: Lacticaseibacillus casei
45 reactions and 37 genes.
The model file names no subsystems; reactions are grouped by the subsystem or pathway that their identifiers have in BiGG, VMH, KEGG or MetaCyc, so a group may be only a fragment of its pathway.

- ATP + CMP + H+ <-> ADP + CDP in the cytosol. ATP:CMP phosphotransferase (EC 2.7.4.14, 2.7.4.25), encoded by 1051653_._4_._peg_._412.
- CDP + trdrd -> H2O + dCDP + trdox in the cytosol. 2'-Deoxycytidine diphosphate:oxidized-thioredoxin 2'-oxidoreductase (EC 1.17.4.1), encoded by 1051653_._4_._peg_._163 and 1051653_._4_._peg_._313 and 1051653_._4_._peg_._314.
- ATP + dCDP <-> ADP + dCTP in the cytosol. ATP:dCDP phosphotransferase (EC 2.7.4.6), encoded by 1051653_._4_._peg_._154.
- 2 H2O + dCTP <-> PPi + NH3 + H+ + dUMP in the cytosol. dCTP aminohydrolase (dUMP-forming) (EC 3.5.4.30), encoded by 1051653_._4_._peg_._270.
- ATP + Deoxyuridine <-> ADP + H+ + dUMP in the cytosol. ATP:deoxyuridine 5'-phosphotransferase (EC 2.7.1.21), encoded by 1051653_._4_._peg_._732.
- ATP + H+ + dUMP <-> ADP + dUDP in the cytosol. ATP:dUMP phosphotransferase (EC 2.7.4.4, 2.7.4.9), encoded by 1051653_._4_._peg_._3063.
- ATP + dUDP <-> ADP + dUTP in the cytosol. ATP:dUDP phosphotransferase (EC 2.7.4.6), encoded by 1051653_._4_._peg_._154.
- H2O + dUTP -> PPi + 2 H+ + dUMP in the cytosol. dUTP nucleotidohydrolase (EC 3.6.1.19, 3.6.1.23), encoded by 1051653_._4_._peg_._860 or 1051653_._4_._peg_._3404.
- 5-10-Methylenetetrahydrofolate + dUMP -> dTMP + Dihydrofolate in the cytosol. 5,10-Methylenetetrahydrofolate:dUMP C-methyltransferase (EC 2.1.1.45), encoded by 1051653_._4_._peg_._403.
- ATP + Thymidine <-> ADP + H+ + dTMP in the cytosol. ATP:thymidine 5'-phosphotransferase (EC 2.7.1.21), encoded by 1051653_._4_._peg_._732.
- ATP + H+ + dTMP <-> ADP + dTDP in the cytosol. ATP:dTMP phosphotransferase (EC 2.7.4.12, 2.7.4.13, 2.7.4.9), encoded by 1051653_._4_._peg_._2105.
- ATP + dTDP <-> ADP + TTP in the cytosol. ATP:dTDP phosphotransferase (EC 2.7.4.6), encoded by 1051653_._4_._peg_._154.
- ATP + H+ + dCMP <-> ADP + dCDP in the cytosol. ATP:dCMP phosphotransferase (EC 2.7.4.14, 2.7.4.25), encoded by 1051653_._4_._peg_._412.
- NADPH + H+ + trdox <-> NADP + trdrd in the cytosol. NADPH:oxidized-thioredoxin oxidoreductase (EC 1.6.4.5, 1.8.1.9), encoded by 1051653_._4_._peg_._239 or 1051653_._4_._peg_._3363.
- CTP + trdrd -> H2O + dCTP + trdox in the cytosol. 2'-Deoxyuridine 5'-triphosphate:oxydized-thioredoxin 2'-oxidoreductase (EC 1.17.4.2), encoded by 1051653_._4_._peg_._2934.
- UTP + trdrd -> H2O + dUTP + trdox in the cytosol. 2'-Deoxyuridine 5'-triphosphate:oxydized-thioredoxin 2'-oxidoreductase (EC 1.17.4.2), encoded by 1051653_._4_._peg_._2934.
- UDP + trdrd -> H2O + dUDP + trdox in the cytosol. 2'-Deoxyuridine 5'-diphosphate:oxidized-thioredoxin 2'-oxidoreductase (EC 1.17.4.1), encoded by 1051653_._4_._peg_._163 and 1051653_._4_._peg_._313 and 1051653_._4_._peg_._314.
- ATP + CDP <-> ADP + CTP in the cytosol. ATP:CDP phosphotransferase (EC 2.7.4.6), encoded by 1051653_._4_._peg_._154.
- ATP + NH3 + UTP <-> ADP + Phosphate + CTP + 2 H+ in the cytosol. UTP:ammonia ligase(ADP-forming) (EC 6.3.4.2), encoded by 1051653_._4_._peg_._913 or 1051653_._4_._peg_._1322.
- H2O + H+ + dCMP -> NH3 + dUMP in the cytosol. dCMP aminohydrolase (EC 3.5.4.12), encoded by 1051653_._4_._peg_._300.
- H2O + S-Dihydroorotate <-> H+ + N-Carbamoyl-L-aspartate in the cytosol. (S)-Dihydroorotate amidohydrolase (EC 3.5.2.3), encoded by 1051653_._4_._peg_._329.
- ITP + Cytidine <-> CMP + H+ + IDP in the cytosol. ITP:cytidine 5'-phosphotransferase (EC 2.7.1.48), encoded by 1051653_._4_._peg_._412.
- ITP + Uridine <-> H+ + IDP + UMP in the cytosol. ITP:uridine 5'-phosphotransferase (EC 2.7.1.48), encoded by 1051653_._4_._peg_._3102.
- GTP + Uridine <-> GDP + H+ + UMP in the cytosol. GTP:uridine 5'-phosphotransferase (EC 2.7.1.48), encoded by 1051653_._4_._peg_._3102.
- ATP + H+ + UMP <-> ADP + UDP in the cytosol. ATP:UMP phosphotransferase (EC 2.7.4.14, 2.7.4.22, 2.7.4.4), encoded by 1051653_._4_._peg_._498 or 1051653_._4_._peg_._3063.
- ATP + Uridine <-> ADP + H+ + UMP in the cytosol. ATP:uridine 5'-phosphotransferase (EC 2.7.1.48), encoded by 1051653_._4_._peg_._3102.
- GTP + Cytidine <-> GDP + CMP + H+ in the cytosol. GTP:cytidine 5'-phosphotransferase (EC 2.7.1.-, 2.7.1.48), encoded by 1051653_._4_._peg_._3102.
- H2O + 2',3'-Cyclic CMP -> H+ + 3'-CMP in the cytosol. 2',3'-Cyclic CMP 3'-nucleotidohydrolase (EC 3.1.4.16), encoded by 1051653_._4_._peg_._430.
- H2O + 2',3'-Cyclic UMP -> H+ + 3'-UMP in the cytosol. 2',3'-Cyclic UMP 3'-nucleotidohydrolase (EC 3.1.4.16), encoded by 1051653_._4_._peg_._430.
- H2O + 2 ATP + L-Glutamine + H2CO3 -> 2 ADP + Phosphate + L-Glutamate + 2 H+ + Carbamoylphosphate in the cytosol. hydrogen-carbonate:L-glutamine amido-ligase (ADP-forming, carbamate-phosphorylating) (EC 6.3.5.5), encoded by 1051653_._4_._peg_._330 and 1051653_._4_._peg_._331.
- L-Aspartate + Carbamoylphosphate -> Phosphate + H+ + N-Carbamoyl-L-aspartate in the cytosol. Carbamoyl-phosphate:L-aspartate carbamoyltransferase (EC 2.1.3.2), encoded by 1051653_._4_._peg_._328.
- ATP + Cytidine <-> ADP + CMP + H+ in the cytosol. ATP:cytidine 5'-phosphotransferase (EC 2.7.1.-, 2.7.1.213, 2.7.1.48), encoded by 1051653_._4_._peg_._3102.
- H2O + H+ + Deoxycytidine -> NH3 + Deoxyuridine in the cytosol. Deoxycytidine aminohydrolase (EC 3.5.4.14, 3.5.4.5), encoded by 1051653_._4_._peg_._270 or 1051653_._4_._peg_._3073.
- Phosphate + Deoxyuridine <-> Uracil + deoxyribose-1-phosphate in the cytosol. deoxyuridine:orthophosphate 2-deoxy-D-ribosyltransferase (EC 2.4.2.1, 2.4.2.23, 2.4.2.3), encoded by 1051653_._4_._peg_._2172 or 1051653_._4_._peg_._3259.
- Uracil + ribose-5-phosphate -> H2O + Pseudouridine 5'-phosphate in the cytosol. uracil hydro-lyase (adding D-ribose 5-phosphate;pseudouridine-5'-phosphate-forming) (EC 3.2.-.-, 4.2.1.70), encoded by 1051653_._4_._peg_._1481 and 1051653_._4_._peg_._325 and 1051653_._4_._peg_._418.
- Uracil + PRPP -> PPi + H+ + UMP in the cytosol. UMP:diphosphate phospho-alpha-D-ribosyltransferase (EC 2.4.2.9), encoded by 1051653_._4_._peg_._326 and 1051653_._4_._peg_._737.
- Phosphate + Uridine <-> Uracil + Ribose 1-phosphate in the cytosol. Uridine:phosphate alpha-D-ribosyltransferase (EC 2.4.2.2, 2.4.2.3), encoded by 1051653_._4_._peg_._3259.
- Phosphate + Cytidine <-> Cytosine + Ribose 1-phosphate in the cytosol. Cytidine:orthophosphate alpha-D-ribosyltransferase (EC 2.4.2.2), encoded by 1051653_._4_._peg_._3259.
- O2 + S-Dihydroorotate -> H2O2 + Orotate in the cytosol. (S)-dihydroorotate:fumarate oxidoreductase (EC 1.3.3.1, 1.3.98.1), encoded by 1051653_._4_._peg_._1445.
- PRPP + Orotate -> PPi + H+ + Orotidylic acid in the cytosol. Orotidine-5'-phosphate:diphosphate phospho-alpha-D-ribosyl-transferase (EC 2.4.2.10), encoded by 1051653_._4_._peg_._334 or 1051653_._4_._peg_._2203.
- H+ + Orotidylic acid -> CO2 + UMP in the cytosol. orotidine-5'-phosphate carboxy-lyase (UMP-forming) (EC 4.1.1.23), encoded by 1051653_._4_._peg_._333.
- H2O + H+ + Cytidine -> NH3 + Uridine in the cytosol. Cytidine aminohydrolase (EC 3.5.4.5), encoded by 1051653_._4_._peg_._270 or 1051653_._4_._peg_._3073.
- ATP + UDP <-> ADP + UTP in the cytosol. ATP:UDP phosphotransferase (EC 2.7.4.6), encoded by 1051653_._4_._peg_._154.
- H2O + ATP + L-Glutamine + UTP -> ADP + Phosphate + L-Glutamate + CTP + 2 H+ in the cytosol. UTP:L-glutamine amido-ligase (ADP-forming) (EC 6.3.4.2), encoded by 1051653_._4_._peg_._913 or 1051653_._4_._peg_._1322.
- UTP + Cytidine <-> UDP + CMP + H+ in the cytosol. UTP:cytidine 5'-phosphotransferase (EC 2.7.1.48), encoded by 1051653_._4_._peg_._3102.